Reactions with no subsystem in Staphylococcus pseudintermedius HKU10-03 (part 2 of 2)
Subsystem of KBase model GCF_000185885.1, a genome-scale metabolic model of Staphylococcus pseudintermedius HKU10-03. It holds 242 reactions and 185 genes.

- → DNA replication in the cytosol. DNA replication, encoded by SPSINT_RS12400 and SPSINT_RS06510 and SPSINT_RS07335 and SPSINT_RS06025 and SPSINT_RS06020 and SPSINT_RS06840 and SPSINT_RS04985 and SPSINT_RS05945 and SPSINT_RS00170 and SPSINT_RS04805 and SPSINT_RS04685 and SPSINT_RS09005 and SPSINT_RS12375 and SPSINT_RS08490 and SPSINT_RS12395 and SPSINT_RS00690 and SPSINT_RS07255 and SPSINT_RS08495 and SPSINT_RS05495 and SPSINT_RS02885 and SPSINT_RS12370 and SPSINT_RS05500 and SPSINT_RS06715 and SPSINT_RS00740.
- H2O + gly-asp-L ⇌ Glycine + L-Aspartate in the cytosol. aminopeptidase (EC 3.4.13.18), encoded by SPSINT_RS08400 or SPSINT_RS03230 or SPSINT_RS06200.
- H2O + Gly-Phe ⇌ Glycine + L-Phenylalanine in the cytosol. Gly-Phe aminopeptidase (EC 3.4.11.2), encoded by SPSINT_RS08400 or SPSINT_RS03230 or SPSINT_RS06200.
- H2O + L-alanylglycine ⇌ Glycine + L-Alanine in the cytosol. aminopeptidase (EC 3.4.13.18), encoded by SPSINT_RS08400 or SPSINT_RS03230 or SPSINT_RS06200.
- H2O + Gly-Tyr ⇌ Glycine + L-Tyrosine in the cytosol. Gly-Try aminopeptidase (EC 3.4.11.2), encoded by SPSINT_RS08400 or SPSINT_RS03230 or SPSINT_RS06200.
- H2O + Gly-Gln ⇌ Glycine + L-Glutamine in the cytosol. aminopeptidase (EC 3.4.13.18), encoded by SPSINT_RS08400 or SPSINT_RS03230 or SPSINT_RS06200.
- H2O + Gly-Cys ⇌ Glycine + L-Cysteine in the cytosol. Gly-Cys aminopeptidase (EC 3.4.11.2), encoded by SPSINT_RS08400 or SPSINT_RS03230 or SPSINT_RS06200.
- H2O + gly-glu-L ⇌ L-Glutamate + Glycine in the cytosol. methionyl aminopeptidase, encoded by SPSINT_RS08400 or SPSINT_RS03230 or SPSINT_RS06200.
- ATP + L-Glutamate + 10-Formyltetrahydrofolate → ADP + Phosphate + H+ + 10-Formyl-THF-L-glutamate in the cytosol. 10-Formyltetrahydrofolate:L-glutamate ligase (ADP-forming) (EC 6.3.2.12, 6.3.2.17), encoded by SPSINT_RS07150. KEGG R01654.
- H2O + ala-L-glu-L ⇌ L-Glutamate + L-Alanine in the cytosol. methionyl aminopeptidase, encoded by SPSINT_RS08400 or SPSINT_RS03230 or SPSINT_RS06200.
- 2-Oxoglutarate + 4-Hydroxy-L-glutamate ⇌ L-Glutamate + 4-Hydroxy-2-oxoglutarate in the cytosol. 4-Hydroxy-L-glutamate:2-oxoglutarate aminotransferase (EC 2.6.1.23), encoded by SPSINT_RS11730 and SPSINT_RS08630. KEGG R03266.
- H2O + ala-L-Thr-L ⇌ L-Alanine + L-Threonine in the cytosol. methionyl aminopeptidase, encoded by SPSINT_RS08400 or SPSINT_RS03230 or SPSINT_RS06200.
- H2O + Ala-Gln ⇌ L-Alanine + L-Glutamine in the cytosol. aminopeptidase (EC 3.4.13.18), encoded by SPSINT_RS08400 or SPSINT_RS03230 or SPSINT_RS06200.
- H2O + ala-L-asp-L ⇌ L-Alanine + L-Aspartate in the cytosol. aminopeptidase (EC 3.4.13.18), encoded by SPSINT_RS08400 or SPSINT_RS03230 or SPSINT_RS06200.
- H2O + Ala-His ⇌ L-Alanine + L-Histidine in the cytosol. aminopeptidase (EC 3.4.13.18), encoded by SPSINT_RS08400 or SPSINT_RS03230 or SPSINT_RS06200.
- H2O + H+ + met-L-ala-L ⇌ L-Alanine + L-Methionine in the cytosol. methionyl aminopeptidase, encoded by SPSINT_RS08400 or SPSINT_RS03230 or SPSINT_RS06200.
- H2O + Gly-Met ⇌ Glycine + L-Methionine in the cytosol. aminopeptidase (EC 3.4.13.18), encoded by SPSINT_RS08400 or SPSINT_RS03230 or SPSINT_RS06200.
- H2O + Gly-Leu ⇌ Glycine + L-Leucine in the cytosol. Gly-Leu aminopeptidase (EC 3.4.11.2), encoded by SPSINT_RS08400 or SPSINT_RS03230 or SPSINT_RS06200.
- H2O + gly-asn-L ⇌ Glycine + L-Asparagine in the cytosol. methionyl aminopeptidase, encoded by SPSINT_RS08400 or SPSINT_RS03230 or SPSINT_RS06200.
- UDP-glucose + 1,2-Dianteisopentadecanoyl-sn-glycerol ⇌ UDP + Monoglucosyl-1,2 dianteisopentadecanoylglycerol in the cytosol. anteisopentadecanoyl-UDP-glucosyltransferase (monoglucosyl), encoded by SPSINT_RS03670.
- UDP-glucose + Monoglucosyl-1,2 dianteisopentadecanoylglycerol ⇌ UDP + Diglucosyl-1,2 dianteisopentadecanoylglycerol in the cytosol. anteisopentadecanoyl-UDP-glucosyltransferase (diglucosyl), encoded by SPSINT_RS03670.
- 24 CDPglycerol + Diglucosyl-1,2 dianteisopentadecanoylglycerol ⇌ 24 CMP + 24 H+ + Anteisopentadecanoyllipoteichoic acid (n=24), linked, unsubstituted in the cytosol. anteisopentadecanoyl-lipoteichoic acid synthesis (n=24), linked, unsubstituted (EC 2.7.8.12), encoded by SPSINT_RS11110 and SPSINT_RS02135.
- 24 UDP-N-acetylglucosamine + Anteisopentadecanoyllipoteichoic acid (n=24), linked, unsubstituted ⇌ 24 UDP + Anteisopentadecanoyllipoteichoic acid (n=24), linked, N-acetyl-D-glucosamine in the cytosol. anteisopentadecanoyl-lipoteichoic acid synthesis (n=24), linked, N-acetylglucosamine substituted (EC 2.7.8.-), encoded by SPSINT_RS02400.
- S-Adenosyl-homocysteine + H+ + 5-Methyltetrahydropteroyltri-L-glutamate ⇌ S-Adenosyl-L-methionine + Tetrahydropteroyltri-L-glutamate in the cytosol. Methyltransferase (EC 2.1.1.-), encoded by SPSINT_RS00095.
- UDP-glucose + 1,2-Dianteisoheptadecanoyl-sn-glycerol ⇌ UDP + Monoglucosyl-1,2 dianteisoheptadecanoylglycerol in the cytosol. anteisoheptadecanoyl-UDP-glucosyltransferase (monoglucosyl), encoded by SPSINT_RS03670.
- UDP-glucose + Monoglucosyl-1,2 dianteisoheptadecanoylglycerol ⇌ UDP + Diglucosyl-1,2 dianteisoheptadecanoylglycerol in the cytosol. anteisoheptadecanoyl-UDP-glucosyltransferase (diglucosyl), encoded by SPSINT_RS03670.
- 24 CDPglycerol + Diglucosyl-1,2 dianteisoheptadecanoylglycerol ⇌ 24 CMP + 24 H+ + Anteisoheptadecanoyllipoteichoic acid (n=24), linked, unsubstituted in the cytosol. anteisoheptadecanoyl-lipoteichoic acid synthesis (n=24), linked, unsubstituted (EC 2.7.8.12), encoded by SPSINT_RS11110 and SPSINT_RS02135.
- 24 UDP-N-acetylglucosamine + Anteisoheptadecanoyllipoteichoic acid (n=24), linked, unsubstituted ⇌ 24 UDP + Anteisoheptadecanoyllipoteichoic acid (n=24), linked, N-acetyl-D-glucosamine in the cytosol. anteisoheptadecanoyl-lipoteichoic acid synthesis (n=24), linked, N-acetylglucosamine substituted (EC 2.7.8.-), encoded by SPSINT_RS02400.
- 24 UDP-glucose + Anteisoheptadecanoyllipoteichoic acid (n=24), linked, unsubstituted → 24 UDP + Anteisoheptadecanoyllipoteichoic acid (n=24), linked, glucose substituted in the cytosol. anteisoheptadecanoyl-lipoteichoic acid synthesis (n=24), linked, glucose substituted (EC 2.4.1.52), no gene assigned.
- 24 ATP + 24 D-Alanine + Anteisoheptadecanoyllipoteichoic acid (n=24), linked, unsubstituted → 24 PPi + 24 AMP + 48 H+ + Anteisoheptadecanoyllipoteichoic acid (n=24), linked, D-alanine substituted in the cytosol. anteisoheptadecanoyl-lipoteichoic acid synthesis (n=24), unlinked, D-alanine substituted, no gene assigned.
- H+ + ALCTT → CO2 + ACTN in the cytosol. 2-Acetolactate carboxy-lyase (EC 4.1.1.5), encoded by SPSINT_RS11450 and SPSINT_RS01200. KEGG R02947.
- NAD + TTP ⇌ NADP + H+ + dTDP in the cytosol. NAD kinase (dTTP) (EC 2.7.1.23), encoded by SPSINT_RS03535.
- H2O + gly-pro-L → Glycine + L-Proline in the cytosol. methionyl aminopeptidase, encoded by SPSINT_RS08400 or SPSINT_RS03230 or SPSINT_RS06200.
- O2 + 2 2-Methylbutyryl-CoA → 2 H2O + 2 Tiglyl-CoA in the cytosol. (S)-2-methylbutanoyl-CoA:oxygen 2,3-oxidoreductase (EC 1.3.99.2), encoded by SPSINT_RS09965.
- ATP + CoA + fa4 → PPi + AMP + fa4coa in the cytosol. FACOAL150(anteiso) (EC 6.2.1.3), encoded by SPSINT_RS11600 and SPSINT_RS01375.
- ATP + H2CO3 + AIR → ADP + Phosphate + H+ + 5'-Phosphoribosyl-4-carboxy-5-aminoimidazole in the cytosol. NCAIR synthetase and NCAIR mutase, encoded by SPSINT_RS03955 and SPSINT_RS03960.
- NADH + H+ + 14-methyl-trans-pentadec-2-enoyl-ACP → NAD + 14-methyl-pentadecanoyl-ACP in the cytosol. 14-methyl-trans-pentadec-2-enoyl-ACP:NAD+ oxidoreductase (A-specific) (EC 1.3.1.0), encoded by SPSINT_RS03555.
- H2O + AIR ⇌ 0.5 O2 + Phosphate + H+ + Glycolaldehyde + Toxopyrimidine in the cytosol. 4-amino-5-hydroxymethyl-2-methylpyrimidine synthetase, encoded by SPSINT_RS11380.
- Acetyl-CoA + Carboxybiotin-carboxyl-carrier protein → Malonyl-CoA + Holo-[carboxylase] in the cytosol. Acetyl-CoA:carbon-dioxide ligase (ADP-forming) (EC 6.4.1.2), encoded by SPSINT_RS07320 and SPSINT_RS07325. KEGG R04386.
- NADH + H+ + 10-methyl-trans-undec-2-enoyl-ACP → NAD + 10-methyl-undecanoyl-ACP in the cytosol. 10-methyl-trans-undec-2-enoyl-ACP:NAD+ oxidoreductase (A-specific) (EC 1.3.1.0), encoded by SPSINT_RS03555.
- Malonyl-acyl-carrierprotein- + 10-methyl-undecanoyl-ACP → CO2 + ACP + 12-methyl-3-oxo-tridecanoyl-ACP in the cytosol. 10-methyl-undecanoyl-ACP:malonyl-[acyl-carrier-protein] C-acyltransferase (decarboxylating) (EC 2.3.1.0), encoded by SPSINT_RS03435 and SPSINT_RS03430.
- NADPH + H+ + 12-methyl-3-oxo-tridecanoyl-ACP ⇌ NADP + 12-methyl-3-hydroxy-tridecanoyl-ACP in the cytosol. 12-methyl-3-oxo-tridecanoyl-ACP:NADP+ oxidoreductase (EC 1.1.1.0), encoded by SPSINT_RS04790.
- NADH + H+ + 6-methyl-trans-hept-2-enoyl-ACP → NAD + 6-methyl-heptanoyl-ACP in the cytosol. 6-methyl-trans-hept-2-enoyl-ACP:NAD+ oxidoreductase (A-specific) (EC 1.3.1.0), encoded by SPSINT_RS03555.
- Malonyl-acyl-carrierprotein- + 6-methyl-heptanoyl-ACP → CO2 + ACP + 8-methyl-3-oxo-nonanoyl-ACP in the cytosol. 6-methyl-heptanoyl-ACP:malonyl-[acyl-carrier-protein] C-acyltransferase (decarboxylating) (EC 2.3.1.0), encoded by SPSINT_RS03435 and SPSINT_RS03430.
- NADPH + H+ + 8-methyl-3-oxo-nonanoyl-ACP ⇌ NADP + 8-methyl-3-hydroxy-nonanoyl-ACP in the cytosol. 8-methyl-3-oxo-nonanoyl-ACP:NADP+ oxidoreductase (EC 1.1.1.0), encoded by SPSINT_RS04790.
- H+ + dATP + GMP ⇌ GDP + dADP in the cytosol. guanylate kinase (GMP:dATP), encoded by SPSINT_RS04650.
- → RNA transcription in the cytosol. RNA transcription, encoded by SPSINT_RS04905 and SPSINT_RS01170 and SPSINT_RS05875 and SPSINT_RS05070 and SPSINT_RS04800 and SPSINT_RS09635 and SPSINT_RS06710 and SPSINT_RS00010 and SPSINT_RS12290 and SPSINT_RS01165 and SPSINT_RS12285.
- UDP-glucose + 1,2-Diisotetradecanoyl-sn-glycerol ⇌ UDP + Monoglucosyl-1,2 diisotetradecanoylglycerol in the cytosol. isotetradecanoyl-UDP-glucosyltransferase (monoglucosyl), encoded by SPSINT_RS03670.
- UDP-glucose + Monoglucosyl-1,2 diisotetradecanoylglycerol ⇌ UDP + Diglucosyl-1,2 diisotetradecanoylglycerol in the cytosol. isotetradecanoyl-UDP-glucosyltransferase (diglucosyl), encoded by SPSINT_RS03670.
- 24 CDPglycerol + Diglucosyl-1,2 diisotetradecanoylglycerol ⇌ 24 CMP + 24 H+ + Isotetradecanoyllipoteichoic acid (n=24), linked, unsubstituted in the cytosol. isotetradecanoyl-lipoteichoic acid synthesis (n=24), linked, unsubstituted (EC 2.7.8.12), encoded by SPSINT_RS11110 and SPSINT_RS02135.
- 24 UDP-N-acetylglucosamine + Isotetradecanoyllipoteichoic acid (n=24), linked, unsubstituted ⇌ 24 UDP + Isotetradecanoyllipoteichoic acid (n=24), linked, N-acetyl-D-glucosamine in the cytosol. isotetradecanoyl-lipoteichoic acid synthesis (n=24), linked, N-acetylglucosamine substituted (EC 2.7.8.-), encoded by SPSINT_RS02400.
- NADPH + O2 + 2 N-(omega)-Hydroxyarginine ⇌ NADP + 5 H+ + 2 Citrulline + 2 NO in the cytosol. N-(omega)-Hydroxyarginine,NADPH:oxygen oxidoreductase (EC 1.14.13.39), encoded by SPSINT_RS08535.
- H2O + NAD + Aminoacetaldehyde → NADH + Glycine + 2 H+ in the cytosol. aldehyde dehydrogenase (aminoacetaldehyde, NAD), encoded by SPSINT_RS09135 and SPSINT_RS08565.
- H2O + Ala-Leu → L-Alanine + L-Leucine in the cytosol. aminopeptidase (EC 3.4.13.18), encoded by SPSINT_RS08400 or SPSINT_RS03230 or SPSINT_RS06200.
- ATP + CoA + fa12 → PPi + AMP + fa12coa in the cytosol. FACOAL170(anteiso) (EC 6.2.1.3), encoded by SPSINT_RS11600 and SPSINT_RS01375.
- → Protein biosynthesis in the cytosol. Protein biosynthesis, encoded by SPSINT_RS01180 and SPSINT_RS00865 and SPSINT_RS07250 and SPSINT_RS04290 and SPSINT_RS06975 and SPSINT_RS07430 and SPSINT_RS01155 and SPSINT_RS07030 and SPSINT_RS05410 and SPSINT_RS09695 and SPSINT_RS09715 and SPSINT_RS12325 and SPSINT_RS01105 and SPSINT_RS09720 and SPSINT_RS06620 and SPSINT_RS09670 and SPSINT_RS00910 and SPSINT_RS00770 and SPSINT_RS04285 and SPSINT_RS02965 and SPSINT_RS05860 and SPSINT_RS09675 and SPSINT_RS04895 and SPSINT_RS09735 and SPSINT_RS09725 and SPSINT_RS09640 and SPSINT_RS08475 and SPSINT_RS08465 and SPSINT_RS05110 and SPSINT_RS09125 and SPSINT_RS09650 and SPSINT_RS04695 and SPSINT_RS09760 and SPSINT_RS09770 and SPSINT_RS12355 and SPSINT_RS01185 and SPSINT_RS09750 and SPSINT_RS09690 and SPSINT_RS09755 and SPSINT_RS04745 and SPSINT_RS00175 and SPSINT_RS09710 and SPSINT_RS07035 and SPSINT_RS07525 and SPSINT_RS09730 and SPSINT_RS09765 and SPSINT_RS03470 and SPSINT_RS09745 and SPSINT_RS07115 and SPSINT_RS08470 and SPSINT_RS09630 and SPSINT_RS01150 and SPSINT_RS07105 and SPSINT_RS04910 and SPSINT_RS06785 and SPSINT_RS09740 and SPSINT_RS09705 and SPSINT_RS09605 and SPSINT_RS01145 and SPSINT_RS07230 and SPSINT_RS00005 and SPSINT_RS09685 and SPSINT_RS04575 and SPSINT_RS06835 and SPSINT_RS09700 and SPSINT_RS04275 and SPSINT_RS09600 and SPSINT_RS01615 and SPSINT_RS01095 and SPSINT_RS05015 and SPSINT_RS00165 and SPSINT_RS07660 and SPSINT_RS07235 and SPSINT_RS07155 and SPSINT_RS05405 and SPSINT_RS09645 and SPSINT_RS09680.
- UDP-glucose + 1,2-Diacyl-sn-glycerol dioctadecanoyl ⇌ UDP + Monoglucosyl-1,2 distearoylglycerol in the cytosol. stearoyl-UDP-glucosyltransferase (monoglucosyl), encoded by SPSINT_RS03670.
- UDP-glucose + Monoglucosyl-1,2 distearoylglycerol ⇌ UDP + Diglucosyl-1,2 distearoylglycerol in the cytosol. stearoyl-UDP-glucosyltransferase (diglucosyl), encoded by SPSINT_RS03670.
- 24 CDPglycerol + Diglucosyl-1,2 distearoylglycerol ⇌ 24 CMP + 24 H+ + Stearoyllipoteichoic acid (n=24), linked, unsubstituted in the cytosol. stearoyl-lipoteichoic acid synthesis (n=24), linked, unsubstituted (EC 2.7.8.12), encoded by SPSINT_RS11110 and SPSINT_RS02135.
- 24 UDP-N-acetylglucosamine + Stearoyllipoteichoic acid (n=24), linked, unsubstituted ⇌ 24 UDP + Stearoyllipoteichoic acid (n=24), linked, N-acetyl-D-glucosamine in the cytosol. stearoyl-lipoteichoic acid synthesis (n=24), linked, N-acetylglucosamine substituted (EC 2.7.8.-), encoded by SPSINT_RS02400.
- 24 UDP-glucose + Stearoyllipoteichoic acid (n=24), linked, unsubstituted → 24 UDP + Stearoyllipoteichoic acid (n=24), linked, glucose substituted in the cytosol. stearoyl-lipoteichoic acid synthesis (n=24), linked, glucose substituted (EC 2.4.1.52), no gene assigned.
- 24 ATP + 24 D-Alanine + Stearoyllipoteichoic acid (n=24), linked, unsubstituted → 24 PPi + 24 AMP + 48 H+ + Stearoyllipoteichoic acid (n=24), linked, D-alanine substituted in the cytosol. stearoyl-lipoteichoic acid synthesis (n=24), unlinked, D-alanine substituted, no gene assigned.
- ATP + D-Fructose ⇌ ADP + H+ + D-fructose-6-phosphate in the cytosol. ATP:D-fructose 6-phosphotransferase (EC 2.7.1.1, 2.7.1.4), encoded by SPSINT_RS08710. KEGG R00760.
- D-mannose-6-phosphate ⇌ D-fructose-6-phosphate in the cytosol. D-mannose-6-phosphate aldose-ketose-isomerase (EC 5.3.1.8), encoded by SPSINT_RS09245. KEGG R00772.
- D-glucose-6-phosphate ⇌ D-fructose-6-phosphate in the cytosol. D-glucose-6-phosphate aldose-ketose-isomerase (EC 5.3.1.9), encoded by SPSINT_RS03355. KEGG R00771.
- UDP-glucose + 1,2-Diisoheptadecanoyl-sn-glycerol ⇌ UDP + Monoglucosyl-1,2 diisoheptadecanoylglycerol in the cytosol. isoheptadecanoyl-UDP-glucosyltransferase (monoglucosyl), encoded by SPSINT_RS03670.
- UDP-glucose + Monoglucosyl-1,2 diisoheptadecanoylglycerol ⇌ UDP + Diglucosyl-1,2 diisoheptadecanoylglycerol in the cytosol. isoheptadecanoyl-UDP-glucosyltransferase (diglucosyl), encoded by SPSINT_RS03670.
- 24 CDPglycerol + Diglucosyl-1,2 diisoheptadecanoylglycerol ⇌ 24 CMP + 24 H+ + Isoheptadecanoyllipoteichoic acid (n=24), linked, unsubstituted in the cytosol. isoheptadecanoyl-lipoteichoic acid synthesis (n=24), linked, unsubstituted (EC 2.7.8.12), encoded by SPSINT_RS11110 and SPSINT_RS02135.
- 24 UDP-N-acetylglucosamine + Isoheptadecanoyllipoteichoic acid (n=24), linked, unsubstituted ⇌ 24 UDP + Isoheptadecanoyllipoteichoic acid (n=24), linked, N-acetyl-D-glucosamine in the cytosol. isoheptadecanoyl-lipoteichoic acid synthesis (n=24), linked, N-acetylglucosamine substituted (EC 2.7.8.-), encoded by SPSINT_RS02400.
- 24 ATP + 24 D-Alanine + Isoheptadecanoyllipoteichoic acid (n=24), linked, unsubstituted → 24 PPi + 24 AMP + 48 H+ + Isoheptadecanoyllipoteichoic acid (n=24), linked, D-alanine substituted in the cytosol. isoheptadecanoyl-lipoteichoic acid synthesis (n=24), unlinked, D-alanine substituted, no gene assigned.
- 24 UDP-glucose + Isoheptadecanoyllipoteichoic acid (n=24), linked, unsubstituted → 24 UDP + Isoheptadecanoyllipoteichoic acid (n=24), linked, glucose substituted in the cytosol. isoheptadecanoyl-lipoteichoic acid synthesis (n=24), linked, glucose substituted (EC 2.4.1.52), no gene assigned.
- 45 UDPglucuronate + 45 UDP-N-acetyl-D-galactosamine ⇌ 45 UDP + 45 UMP + teichuronic acid (GlcA + GalNac, 45 repeating unit) in the cytosol. teichuronic acid (n=45), unlinked, GalNAc-GlcA repeated, encoded by SPSINT_RS11105.
- ALCTT ⇌ 2-Oxo-3-hydroxyisovalerate in the cytosol. 2-Acetolactate methylmutase (EC 5.4.99.3), encoded by SPSINT_RS08795. KEGG R03052.
- hexadecanoyl-acp + Malonyl-acyl-carrierprotein- → CO2 + ACP + 3-Oxooctodecanoyl-ACP in the cytosol. 3-Oxooctodecanoyl-ACP:malonyl-[acyl-carrier-protein] C-acyltransferase (decarboxylating) (EC 2.3.1.0), encoded by SPSINT_RS03435 and SPSINT_RS03430.
- NADPH + H+ + 3-Oxooctodecanoyl-ACP ⇌ NADP + 3-Hydroxyoctodecanoyl-ACP in the cytosol. 3-Hydroxyoctodecanoyl-ACP:NADP+ oxidoreductase (EC 1.1.1.0), encoded by SPSINT_RS04790.
- H2O + 5-Hydroxyisourate → CO2 + H+ + (R)-Allantoin in the cytosol. rxn04132, no gene assigned. KEGG R06063.
- ATP + CoA + fa1 → PPi + AMP + fa1coa in the cytosol. FACOAL140(ISO) (EC 6.2.1.3), encoded by SPSINT_RS11600 and SPSINT_RS01375.
- NADH + H+ + 4-methyl-trans-pent-2-enoyl-ACP → NAD + 4-methyl-pentanoyl-ACP in the cytosol. 4-methyl-trans-pent-2-enoyl-ACP:NAD+ oxidoreductase (A-specific) (EC 1.3.1.0), encoded by SPSINT_RS03555.
- Malonyl-acyl-carrierprotein- + 4-methyl-pentanoyl-ACP → CO2 + ACP + 6-methyl-3-oxo-heptanoyl-ACP in the cytosol. 4-methyl-pentanoyl-ACP:malonyl-[acyl-carrier-protein] C-acyltransferase (decarboxylating) (EC 2.3.1.0), encoded by SPSINT_RS03435 and SPSINT_RS03430.
- NADPH + H+ + 6-methyl-3-oxo-heptanoyl-ACP ⇌ NADP + 6-methyl-3-hydroxy-heptanoyl-ACP in the cytosol. 6-methyl-3-oxo-heptanoyl-ACP:NADP+ oxidoreductase (EC 1.1.1.0), encoded by SPSINT_RS04790.
- NADH + H+ + 12-methyl-trans-tridec-2-enoyl-ACP → NAD + 12-methyl-tridecanoyl-ACP in the cytosol. 12-methyl-trans-tridec-2-enoyl-ACP:NAD+ oxidoreductase (A-specific) (EC 1.3.1.0), encoded by SPSINT_RS03555.
- Malonyl-acyl-carrierprotein- + 12-methyl-tridecanoyl-ACP → CO2 + ACP + 14-methyl-3-oxo-pentadecanoyl-ACP in the cytosol. 12-methyl-tridecanoyl-ACP:malonyl-[acyl-carrier-protein] C-acyltransferase (decarboxylating) (EC 2.3.1.0), encoded by SPSINT_RS03435 and SPSINT_RS03430.
- NADPH + H+ + 14-methyl-3-oxo-pentadecanoyl-ACP ⇌ NADP + 14-methyl-3-hydroxy-pentadecanoyl-ACP in the cytosol. 14-methyl-3-oxo-pentadecanoyl-ACP:NADP+ oxidoreductase (EC 1.1.1.0), encoded by SPSINT_RS04790.
- H2O + Glycerone-phosphate → Phosphate + Glycerone in the cytosol. Glycerone phosphate phosphohydrolase (alkaline optimum) (EC 3.1.3.1, 3.1.3.2), encoded by SPSINT_RS11350. KEGG R01010.
- H+ + Glycerol-3-phosphate + Palmitoyl-CoA → CoA + 1-hexadecanoyl-sn-glycerol 3-phosphate in the cytosol. glycerol-3-phosphate: acyl-coa acyltransferase (16:0) (EC 2.3.1.15), encoded by SPSINT_RS05490 and SPSINT_RS04780.
- Palmitoyl-CoA + 1-hexadecanoyl-sn-glycerol 3-phosphate → CoA + 1,2-dihexadecanoyl-sn-glycerol 3-phosphate in the cytosol. palmitoyl-1-acylglycerol-3-phosphate O-acyltransferase (EC 2.3.1.51), encoded by SPSINT_RS07515.
- ATP + CoA + fa11 → PPi + AMP + fa11coa in the cytosol. FACOAL170(ISO) (EC 6.2.1.3), encoded by SPSINT_RS11600 and SPSINT_RS01375.
- UDP-glucose + 1,2-Diisohexadecanoyl-sn-glycerol ⇌ UDP + Monoglucosyl-1,2 diisohexadecanoylglycerol in the cytosol. isohexadecanoyl-UDP-glucosyltransferase (monoglucosyl), encoded by SPSINT_RS03670.
- UDP-glucose + Monoglucosyl-1,2 diisohexadecanoylglycerol ⇌ UDP + Diglucosyl-1,2 diisohexadecanoylglycerol in the cytosol. isohexadecanoyl-UDP-glucosyltransferase (diglucosyl), encoded by SPSINT_RS03670.
- 24 CDPglycerol + Diglucosyl-1,2 diisohexadecanoylglycerol ⇌ 24 CMP + 24 H+ + Isohexadecanoyllipoteichoic acid (n=24), linked, unsubstituted in the cytosol. isohexadecanoyl-lipoteichoic acid synthesis (n=24), linked, unsubstituted (EC 2.7.8.12), encoded by SPSINT_RS11110 and SPSINT_RS02135.
- 24 UDP-N-acetylglucosamine + Isohexadecanoyllipoteichoic acid (n=24), linked, unsubstituted ⇌ 24 UDP + Isohexadecanoyllipoteichoic acid (n=24), linked, N-acetyl-D-glucosamine in the cytosol. isohexadecanoyl-lipoteichoic acid synthesis (n=24), linked, N-acetylglucosamine substituted (EC 2.7.8.-), encoded by SPSINT_RS02400.
- UDP-glucose + 1,2-Diacyl-sn-glycerol dihexadecanoyl ⇌ UDP + Monoglucosyl-1,2 dipalmitoylglycerol in the cytosol. palmitoyl-UDP-glucosyltransferase (monoglucosyl), encoded by SPSINT_RS03670.
- UDP-glucose + Monoglucosyl-1,2 dipalmitoylglycerol ⇌ UDP + Diglucosyl-1,2 dipalmitoylglycerol in the cytosol. palmitoyl-UDP-glucosyltransferase (diglucosyl), encoded by SPSINT_RS03670.
- 24 CDPglycerol + Diglucosyl-1,2 dipalmitoylglycerol ⇌ 24 CMP + 24 H+ + Palmitoyllipoteichoic acid (n=24), linked, unsubstituted in the cytosol. palmitoyl-lipoteichoic acid synthesis (n=24), linked, unsubstituted (EC 2.7.8.12), encoded by SPSINT_RS11110 and SPSINT_RS02135.
- 24 UDP-N-acetylglucosamine + Palmitoyllipoteichoic acid (n=24), linked, unsubstituted ⇌ 24 UDP + Palmitoyllipoteichoic acid (n=24), linked, N-acetyl-D-glucosamine in the cytosol. palmitoyl-lipoteichoic acid synthesis (n=24), linked, N-acetylglucosamine substituted (EC 2.7.8.-), encoded by SPSINT_RS02400.
- ATP + CoA + fa3 → PPi + AMP + fa3coa in the cytosol. FACOAL150(ISO) (EC 6.2.1.3), encoded by SPSINT_RS11600 and SPSINT_RS01375.
- NAD + Dihydrolipoamide ⇌ NADH + H+ + Lipoamide in the cytosol. Dihydrolipoamide:NAD+ oxidoreductase (EC 1.8.1.4), encoded by SPSINT_RS06130 or SPSINT_RS04120 or SPSINT_RS11695. KEGG R01698.
- H2O + cellobiose 6-phoshate → D-Glucose + D-glucose-6-phosphate in the cytosol. 6-phospho-beta-D-glucosyl-(1->4)-D-glucose 6-phosphoglucohydrolase (EC 3.2.1.86), encoded by SPSINT_RS12200. KEGG R00839.
- NADH + H+ + 8-methyl-trans-non-2-enoyl-ACP → NAD + 8-methyl-nonanoyl-ACP in the cytosol. 8-methyl-trans-non-2-enoyl-ACP:NAD+ oxidoreductase (A-specific) (EC 1.3.1.0), encoded by SPSINT_RS03555.
- Malonyl-acyl-carrierprotein- + 8-methyl-nonanoyl-ACP → CO2 + ACP + 10-methyl-3-oxo-undecanoyl-ACP in the cytosol. 8-methyl-nonanoyl-ACP:malonyl-[acyl-carrier-protein] C-acyltransferase (decarboxylating) (EC 2.3.1.0), encoded by SPSINT_RS03435 and SPSINT_RS03430.
- NADPH + H+ + 10-methyl-3-oxo-undecanoyl-ACP ⇌ NADP + 10-methyl-3-hydroxy-undecanoyl-ACP in the cytosol. 10-methyl-3-oxo-undecanoyl-ACP:NADP+ oxidoreductase (EC 1.1.1.0), encoded by SPSINT_RS04790.
- 45 CDPglycerol + N-Acetyl-beta-D-mannosaminyl-1,4-N-acetyl-D- glucosaminyldiphosphoundecaprenol ⇌ 45 CMP + 45 H+ + Prenol-45n teichoic acid in the cytosol. CDP-glycerol:poly(glycerophosphate) glycerophosphotransferase (EC 2.7.8.12), encoded by SPSINT_RS01830 and SPSINT_RS11110 and SPSINT_RS02135.
- 45 ATP + 45 D-Alanine + Prenol-45n teichoic acid → 45 PPi + 45 AMP + 90 H+ + Prenol-45n teichoic acid-alanine substituted in the cytosol. D-alanine-poly(phosphoribitol) ligase (EC 6.1.1.13), encoded by SPSINT_RS03720 and SPSINT_RS03725 and SPSINT_RS03715.
- 45 UDP-glucose + Prenol-45n teichoic acid → 45 UDP + Prenol-45n teichoic acid-glucose substituted in the cytosol. Poly(glycerol-phosphate) alpha-glucosyltransferase (EC 2.4.1.52), no gene assigned.
- H2O + 5-Hydroxyisourate → CO2 + H+ + Allantoin in the cytosol. rxn04133, no gene assigned. KEGG R06064.
- UDP-glucose + 1,2-Diisopentadecanoyl-sn-glycerol ⇌ UDP + Monoglucosyl-1,2 diisopentadecanoylglycerol in the cytosol. isopentadecanoyl-UDP-glucosyltransferase (monoglucosyl), encoded by SPSINT_RS03670.
- UDP-glucose + Monoglucosyl-1,2 diisopentadecanoylglycerol ⇌ UDP + Diglucosyl-1,2 diisopentadecanoylglycerol in the cytosol. isopentadecanoyl-UDP-glucosyltransferase (diglucosyl), encoded by SPSINT_RS03670.
- 24 CDPglycerol + Diglucosyl-1,2 diisopentadecanoylglycerol ⇌ 24 CMP + 24 H+ + Isopentadecanoyllipoteichoic acid (n=24), linked, unsubstituted in the cytosol. isopentadecanoyl-lipoteichoic acid synthesis (n=24), linked, unsubstituted (EC 2.7.8.12), encoded by SPSINT_RS11110 and SPSINT_RS02135.
- 24 UDP-N-acetylglucosamine + Isopentadecanoyllipoteichoic acid (n=24), linked, unsubstituted ⇌ 24 UDP + Isopentadecanoyllipoteichoic acid (n=24), linked, N-acetyl-D-glucosamine in the cytosol. isopentadecanoyl-lipoteichoic acid synthesis (n=24), linked, N-acetylglucosamine substituted (EC 2.7.8.-), encoded by SPSINT_RS02400.
- H2O + Acetamide → NH3 + Acetate in the cytosol. Acetamide amidohydrolase (EC 3.5.1.4), encoded by SPSINT_RS08685. KEGG R00321.
- UDP-glucose + 1,2-Diacyl-sn-glycerol ditetradecanoyl ⇌ UDP + Monoglucosyl-1,2 dimyristoylglycerol in the cytosol. myristoyl-UDP-glucosyltransferase (monoglucosyl), encoded by SPSINT_RS03670.
- UDP-glucose + Monoglucosyl-1,2 dimyristoylglycerol ⇌ UDP + Diglucosyl-1,2 dimyristoylglycerol in the cytosol. myristoyl-UDP-glucosyltransferase (diglucosyl), encoded by SPSINT_RS03670.
- 24 CDPglycerol + Diglucosyl-1,2 dimyristoylglycerol ⇌ 24 CMP + 24 H+ + Myristoyllipoteichoic acid (n=24), linked, unsubstituted in the cytosol. myristoyl-lipoteichoic acid synthesis (n=24), linked, unsubstituted (EC 2.7.8.12), encoded by SPSINT_RS11110 and SPSINT_RS02135.
- 24 UDP-N-acetylglucosamine + Myristoyllipoteichoic acid (n=24), linked, unsubstituted ⇌ 24 UDP + Myristoyllipoteichoic acid (n=24), linked, N-acetyl-D-glucosamine in the cytosol. myristoyl-lipoteichoic acid synthesis (n=24), linked, N-acetylglucosamine substituted (EC 2.7.8.-), encoded by SPSINT_RS02400.
- H2O + Cystathionine → NH3 + Pyruvate + Homocysteine in the cytosol. Cystathionine L-homocysteine-lyase (deaminating) (EC 4.4.1.8), encoded by SPSINT_RS00105. KEGG R01285.
- TPP + ALCTT ⇌ Pyruvate + 2-Hydroxyethyl-ThPP in the cytosol. 2-Acetolactate pyruvate-lyase (carboxylating) (EC 2.2.1.6), encoded by SPSINT_RS08785 and SPSINT_RS08790. KEGG R03050.
- 2-Oxobutyrate + 2-Hydroxyethyl-ThPP ⇌ TPP + 2-Aceto-2-hydroxybutanoate in the cytosol. (S)-2-Aceto-2-hydroxybutanoate pyruvate-lyase (carboxylating) (EC 2.2.1.6), encoded by SPSINT_RS08785 and SPSINT_RS08790. KEGG R04673.
- NADH + H+ + trans-Octodec-2-enoyl-ACP → NAD + Octodecanoyl-ACP in the cytosol. trans-Octodec-2-enoyl-ACP:NAD+ oxidoreductase (A-specific) (EC 1.3.1.0), encoded by SPSINT_RS03555.
- O2 + 2 Isobutyryl-CoA → 2 H2O + 2 Methacrylyl-CoA in the cytosol. 2-Methylpropanoyl-CoA:oxygen 2,3-oxidoreductase (EC 1.3.99.2), encoded by SPSINT_RS09965.
- H2O + Adenosine 3-5-bisphosphate → Phosphate + AMP in the cytosol. Adenosine 3',5'-bisphosphate 3'-phosphohydrolase (EC 3.1.3.7), no gene assigned. KEGG R00188.
- O2 + 2 2-Octaprenylphenol → 2 2-Octaprenyl-6-hydroxyphenol in the cytosol. 2-octaprenylphenol hydroxylase, no gene assigned.
- H2O + 30 UDP-glucose + 30 UDP-N-acetyl-D-galactosamine → 30 UDP + 30 H+ + 30 UMP + tcam in the cytosol. TECA4S, no gene assigned.
- O2 + 2-Octaprenyl-6-methoxyphenol → H2O + 2-Octaprenyl-6-methoxy-1,4-benzoquinone in the cytosol. 2-octaprenyl-6-methoxyphenol hydroxylase, no gene assigned.
- Isopentenyldiphosphate + all-trans-Heptaprenyl diphosphate → PPi + H+ + Farnesylfarnesylgeraniol in the cytosol. rxn12008 (EC 2.5.1.-), no gene assigned. KEGG R05611.
- H2O + trdox + Peptide-L-methionine ⇌ trdrd + Peptide-L-methionine (R)-S-oxide in the cytosol. peptide-methionine:thioredoxin-disulfide S-oxidoreductase (EC 1.8.4.12), encoded by SPSINT_RS05750. KEGG R07607.
- H2O2 + trdrd → 2 H2O + trdox in the cytosol. hydrogen peroxide reductase (thioredoxin) (EC 1.11.1.-), encoded by SPSINT_RS02760 and SPSINT_RS08595 and SPSINT_RS04325 and SPSINT_RS10300 and SPSINT_RS02740.